One subsystem of 821.4637 (emmamglass/ProbioticsAndWomensHealth), a genome-scale metabolic model of Phocaeicola vulgatus: 10 reactions and 13 genes.
The model file names no subsystems; reactions are grouped by the subsystem or pathway that their identifiers have in BiGG, VMH, KEGG or MetaCyc, so a group may be only a fragment of its pathway.
Gene identifiers with a prefix, such as bdo:EL88_04720, appear to be sequence matches in KEGG and can belong to other species.

- 5'-Deoxy-5-fluorocytidine + H2O + H+ <-> Doxifluridine + NH3 in the cytosol. 5'-deoxy-5-fluorocytidine aminohydrolase (EC 3.5.4.5), encoded by bdo:EL88_04720.
- Floxuridine + ATP <-> 5-Fluorodeoxyuridine monophosphate + ADP + H+ in the cytosol. ATP:5-fluorodeoxyuridine 5'-phosphotransferase (EC 2.7.1.21), encoded by bvu:BVU_1836.
- Ribose 1-phosphate + 5-FU -> 5-Fluorouridine + Phosphate in the cytosol. 5-fluorouridine:phosphate alpha-D-ribosyltransferase (EC 2.4.2.3), encoded by bvu:BVU_3649.
- ATP + 5-Fluorouridine <-> 5-Fluorouridine monophosphate + ADP + H+ in the cytosol. ATP:5-fluorouridine 5'-phosphotransferase (EC 2.7.1.48), encoded by bvu:BVU_1422 or bvu:BVU_2358.
- SN-38G + H2O <-> SN-38 + beta-D-Glucuronic acid in the cytosol. SN38 glucuronide glucuronosohydrolase (EC 3.2.1.31), encoded by rup:DTQ70_20825.
- 6-Methylmercaptopurine + PRPP <-> 6-Methylthioinosine-5'-monophosphate + PPi + H+ in the cytosol. 6-Methylthiopurine 5'-Monophosphate Ribonucleotide:Diphosphate Phospho-D-Ribosyltransferase (EC 2.4.2.8), encoded by bvu:BVU_1681.
- Mercaptopurine + PRPP <-> 6-Thioinosine 5'-monophosphate + PPi + H+ in the cytosol. 6-Thioinosine 5'-Monophosphate:Diphosphate Phospho-D-Ribosyltransferase (EC 2.4.2.8), encoded by bvu:BVU_1681.
- 6-Thioinosine 5'-monophosphate + H2O + NAD <-> 6-Thioxanthine 5'-monophosphate + NADH + H+ in the cytosol. 6-thioinosine 5'-monophosphate:NAD+ oxidoreductase (EC 1.1.1.205), encoded by mig:Metig_1011 or nis:NIS_1280 or bdo:EL88_21560 or ppsl:BJP27_07780.
- 6-Thioxanthine 5'-monophosphate + H2O + ATP + L-Glutamine <-> 6-Thioguanosine monophosphate + PPi + AMP + L-Glutamate + 3 H+ in the cytosol. 6-Thioxanthine 5'-Monophosphate:L-Glutamine Amido-Ligase (Amp-Forming) (EC 6.3.5.2), encoded by bvu:BVU_3587 or bvu:BVU_3588.
- Thioguanine + PRPP <-> PPi + H+ + 6-Thioguanosine monophosphate in the cytosol. 6-Thioguanosine Monophosphate:Diphosphate Phospho-D-Ribosyltransferase (EC 2.4.2.8), encoded by bvu:BVU_1681.

Genes: bdo:EL88_04720, bvu:BVU_1836, bvu:BVU_3649, bvu:BVU_3587, bvu:BVU_3588, mig:Metig_1011, nis:NIS_1280, bdo:EL88_21560, ppsl:BJP27_07780, rup:DTQ70_20825, bvu:BVU_1681, bvu:BVU_1422, bvu:BVU_2358

Subsystem: Drug metabolism - other enzymes